De Novo Triacylglycerol Biosynthesis TG(18:2(9Z,12Z)/22:2(13Z,16Z)/24:0) (SMP0066834, PW067844)

Organism: Mus musculus
Category: Metabolite Pathway / Metabolic

Steps
1. NADH + Dihydroxyacetone phosphate + Hydrogen Ion => NAD + Glycerol 3-phosphate; enzyme: Glycerol-3-phosphate dehydrogenase [NAD(+)], cytoplasmic (Gpd1)
2. Linoleoyl-CoA + Glycerol 3-phosphate => Coenzyme A + LPA(18:2(9Z,12Z)/0:0); enzyme: Glycerol-3-phosphate acyltransferase 1, mitochondrial (Gpam)
3. Transport: LPA(18:2(9Z,12Z)/0:0) [Mitochondrial Outer Membrane] => LPA(18:2(9Z,12Z)/0:0) [Endoplasmic Reticulum Membrane]
4. LPA(18:2(9Z,12Z)/0:0) + Docosadienoyl-CoA => Coenzyme A + PA(18:2(9Z,12Z)/22:2(13Z,16Z)); enzyme: 1-acyl-sn-glycerol-3-phosphate acyltransferase beta (Agpat2)
5. PA(18:2(9Z,12Z)/22:2(13Z,16Z)) + Water => DG(18:2(9Z,12Z)/22:2(13Z,16Z)/0:0) + Phosphate; enzyme: Phosphatidate phosphatase LPIN1 (Lpin1)
6. Tetracosanoyl-CoA + DG(18:2(9Z,12Z)/22:2(13Z,16Z)/0:0) => Coenzyme A + TG(18:2(9Z,12Z)/22:2(13Z,16Z)/24:0); enzyme: Diacylglycerol O-acyltransferase 1 (Dgat1)

Linked pathways
Glycolysis via Dihydroxyacetone phosphate

Proteins
Diacylglycerol O-acyltransferase 1 (Dgat1, Q9Z2A7); Glycerol-3-phosphate acyltransferase 1, mitochondrial (Gpam, Q61586); Phosphatidate phosphatase LPIN1 (Lpin1, Q91ZP3); 1-acyl-sn-glycerol-3-phosphate acyltransferase beta (Agpat2, Q8K3K7); Glycerol-3-phosphate dehydrogenase [NAD(+)], cytoplasmic (Gpd1, P13707)

Metabolites
Coenzyme A; DG(18:2(9Z,12Z)/22:2(13Z,16Z)/0:0); Dihydroxyacetone phosphate; Docosadienoyl-CoA; Glycerol 3-phosphate; Hydrogen Ion; LPA(18:2(9Z,12Z)/0:0); Linoleoyl-CoA; NAD; NADH; PA(18:2(9Z,12Z)/22:2(13Z,16Z)); Phosphate; TG(18:2(9Z,12Z)/22:2(13Z,16Z)/24:0); Tetracosanoyl-CoA; Water

Summary
A triglyceride (TG, triacylglycerol, TAG, or triacylglyceride) is an ester derived from glycerol and three fatty acids. Triglycerides are the main constituents of body fat in humans and other animals, as well as vegetable fat. They are also present in the blood to enable the bidirectional transference of adipose fat and blood glucose from the liver, and are a major component of human skin oils (Wikipedia). De novo biosynthesis of triglycerides is also known as the phosphatidic acid pathway, and it is mainly associated with the liver and adipose tissue. All membrane-localized enzymes are coloured dark green in the image. First, dihydroxyacetone phosphate (or glycerone phosphate) from glycolysis is used by the cytosolic enzyme glycerol-3-phosphate dehydrogenase [NAD(+)] to synthesize sn-glycerol 3-phosphate. Second, the mitochondrial outer membrane enzyme glycerol-3-phosphate acyltransferase esterifies an acyl-group to the sn-1 position of sn-glycerol 3-phosphate to form 1-acyl-sn-glycerol 3-phosphate (lysophosphatidic acid or LPA). The next three steps are localized to the endoplasmic reticulum membrane. The enzyme 1-acyl-sn-glycerol-3-phosphate acyltransferase converts LPA into phosphatidic acid (1,2-diacyl-sn-glycerol 3-phosphate) by esterifying an acyl-group to the sn-2 position of the glycerol backbone. Next, magnesium-dependent phosphatidate phosphatase catalyzes the conversion of phosphatidic acid into diacylglycerol. Last, the enzyme diacylglycerol O-acyltransferase synthesizes triacylglycerol from diacylglycerol and a fatty acyl-CoA.

References
PMID 8944226, PMID 3027100, PMID 3755721, PMID 3015943, PMID 11792863, PMID 11138012, PMID 16141072